AGORA2 Bdellovibrio bacteriovorus SSB218315, a genome-scale metabolic model of Bdellovibrio bacteriovorus SSB218315: subsystems with one or two reactions

Carbon fixation pathways in prokaryotes
1. 3-Hydroxypropionyl-CoA hydro-lyase (3HPCOAHL)
   3-hydroxypropanoyl-CoA(4-) <=> Water + acryloyl-CoA(4-)  (cytosol)
   Genes: B9G79_RS09875

Aminobenzoate degradation
1. 4-Nitrophenyl phosphate phosphohydrolase (4NTPPH2), EC 3.1.3.1, 3.1.3.2, 3.1.3.41
   4-nitrophenyl phosphate(2-) + Water => proton + hydrogenphosphate + 4-Hydroxynitrobenzene, p-Nitrophenol  (cytosol)
   Genes: B9G79_RS06465
2. Acylamide aminohydrolase (BZAMAH), EC 3.5.1.4
   Benzamide + Water => benzoate + Ammonium  (cytosol)
   Genes: B9G79_RS13835

Tryptophan metabolism
1. Acetyl Coenzyme A C-Acetyltransferase (ACACT1r), EC 2.3.1.9
   2 Acetyl-CoA <=> Acetoacetyl-CoA + Coenzyme A  (cytosol)
   Genes: (B9G79_RS09880 or B9G79_RS16285 or B9G79_RS08785 or B9G79_RS08670) or (B9G79_RS09880 or B9G79_RS16285 or B9G79_RS08670 or B9G79_RS08785)
2. L-Tryptophan Decarboxy-Lyase (LTDCL), EC 4.1.1.28
   proton + L-tryptophan => Carbon dioxide + Tryptamine  (cytosol)
   Genes: B9G79_RS06075

Biotin metabolism
1. biotin-carboxyl-carrier-protein:carbon-dioxide ligase (ADP-forming) (BTNCLi)
   Holocarboxylase (biotin covalent bound to Lys residue of apoC) + ATP + Bicarbonate => ADP + Carboxybiotin-carboxyl-carrier protein + proton + hydrogenphosphate  (cytosol)
   Genes: unknown gene and B9G79_RS00420 and unknown gene and B9G79_RS00425

Nucleotide sugar metabolism
1. Glucose-1-Phosphate Thymidylyltransferase (G1PTT), EC 2.7.7.24
   dTTP + D-Glucose 1-phosphate + proton => dTDP-glucose(2-) + Diphosphate  (cytosol)
   Genes: B9G79_RS09735
2. DTDPglucose 4, 6-Dehydratase (TDPGDH), EC 4.2.1.46
   dTDP-glucose(2-) => dTDP-4-dehydro-6-deoxy-alpha-D-glucose(2-) + Water  (cytosol)
   Genes: B9G79_RS09740

tRNA Charging
1. glutamyl-tRNA reductase (GLUTRR), EC 1.2.1.70
   L-Glutamyl-tRNA(Glu) + proton + Nicotinamide adenine dinucleotide phosphate - reduced => L-Glutamate 1-semialdehyde + Nicotinamide adenine dinucleotide phosphate + tRNA (Glu)  (cytosol)
   Genes: B9G79_RS02250
2. Glutamyl-tRNA synthetase (GLUTRS), EC 6.1.1.17
   ATP + L-glutamate + tRNA (Glu) => AMP + L-Glutamyl-tRNA(Glu) + Diphosphate  (cytosol)
   Genes: B9G79_RS07620

Miscellaneous
1. Carboxylic Acid Dissociation (H2CO3D), EC 4.2.1.1
   Carbon dioxide + Water <=> proton + Bicarbonate  (cytosol)
   Genes: B9G79_RS07880 or B9G79_RS10310

Nitrogen metabolism
1. Nitrous-oxide:(acceptor) oxidoreductase (NO-forming), periplasmatic (N2OOpp)
   Menaquinol 8 [cytosol] + 2 Nitric oxide [periplasm] <=> Water [periplasm] + Menaquinone 8 [cytosol] + Nitrous oxide [periplasm]
2. Reduced azurin oxygen oxidoreductase (OAZUROX)
   Water + Nitric oxide + Oxidized azurin <=> 2 proton + Nitrite + Reduced azurin  (cytosol)
   Genes: B9G79_RS06270

Oxidative phosphorylation
1. Inorganic Diphosphatase (PPA), EC 3.6.1.1
   Water + Diphosphate => proton + 2 hydrogenphosphate  (cytosol)
   Genes: B9G79_RS15540

Others
1. NADPH protein-disulfide oxidoreductase (PRODTHLOX)
   Nicotinamide adenine dinucleotide phosphate + Protein dithiol <=> proton + Nicotinamide adenine dinucleotide phosphate - reduced + Protein disulfide  (cytosol)
   Genes: B9G79_RS03125 or B9G79_RS16080
2. Peptide-methionine thioredoxin-disulfide S-oxidoreductase (TRDOXOX)
   Water + Peptide-L-methionine + Oxidized thioredoxin <=> Peptide-L-methionine (R)-S-oxide + Reduced thioredoxin  (cytosol)
   Genes: B9G79_RS14685 or B9G79_RS11955

Lipoate metabolism
1. RE1944 (RE1944C), EC 2.3.1.65
   ATP + Lipoate <=> lipoyl-AMP(1-) + Diphosphate  (cytosol)
   Genes: B9G79_RS06745

Selenoamino acid metabolism
1. Selenophosphate Synthase (SELNPS), EC 2.7.9.3
   ATP + Water + Selenide => AMP + hydrogenphosphate + Selenophosphate  (cytosol)
   Genes: B9G79_RS06435

Plant polysaccharide degradation
1. sucrose hydrolyzing enzyme (SUCR), EC 3.2.1.26
   Water + Sucrose => D-Fructose + D-glucose  (cytosol)

Sulfur metabolism
1. Thioredoxin reductase (EC 1.8.1.9) (TRDRr)
   proton + Nicotinamide adenine dinucleotide phosphate - reduced + Oxidized thioredoxin <=> Nicotinamide adenine dinucleotide phosphate + Reduced thioredoxin  (cytosol)
   Genes: B9G79_RS16505